One subsystem of AGORA2 Bacillus cereus HuB5 5, a genome-scale metabolic model of Bacillus cereus HuB5 5, version 2.01: 3 reactions and 1 gene.

- 3-Fluorocyclohexadiene-cis,cis-1,2-diol-1-carboxylate + Nicotinamide adenine dinucleotide → 3-Fluorocatechol + Carbon dioxide + Nicotinamide adenine dinucleotide - reduced in the cytosol. 3-fluorocyclohexadiene-cis,cis-1,2-diol-1-carboxylate:NAD+oxidoreductase (decarboxylating), encoded by WP_000991102.1.
- 4-Fluorocyclohexadiene-cis,cis-1,2-diol-1-carboxylate + Nicotinamide adenine dinucleotide ⇌ 4-Fluorocatechol + Carbon dioxide + Nicotinamide adenine dinucleotide - reduced in the cytosol. 4-fluorocyclohexadiene-cis,cis-1,2-diol-1-carboxylate:NAD+oxidoreductase (decarboxylating), encoded by WP_000991102.1.
- 5-Fluorocyclohexadiene-cis,cis-1,2-diol-1-carboxylate + Nicotinamide adenine dinucleotide ⇌ 4-Fluorocatechol + Carbon dioxide + Nicotinamide adenine dinucleotide - reduced in the cytosol. 5-Fluorocyclohexadiene-cis,cis-1,2-diol-1-carboxylate:NAD+oxidoreductase (decarboxylating), encoded by WP_000991102.1.

Subsystem: Fluorobenzoate degradation